One subsystem of Path2Models BMID000000140264, a genome-scale metabolic model of Escherichia coli O1:K1 / APEC: 25 reactions and 12 genes.
The model assigns no subsystems; reactions are grouped by the KEGG pathway of their KEGG reaction, so a group may be only a fragment of its pathway. Arrows are two-way because the pipeline did not curate directions.

- CoA + 3-oxohexanoyl-CoA ⇌ acetyl-CoA(4-) + butanoyl-CoA in the intracellular. butanoyl-CoA:acetyl-CoA C-butanoyltransferase (EC 2.3.1.155, 2.3.1.16, 2.3.1.9), encoded by APECO1_3662 or APECO1_4335 or APECO1_43352 or APECO1_2612 or APECO1_4224.
- CoA + 3-oxooctanoyl-CoA ⇌ acetyl-CoA(4-) + hexanoyl-CoA in the intracellular. Hexanoyl-CoA:acetyl-CoA C-acyltransferase (EC 2.3.1.155, 2.3.1.16, 2.3.1.9), encoded by APECO1_2612 or APECO1_4224.
- CoA + 3-oxodecanoyl-CoA ⇌ acetyl-CoA(4-) + octanoyl-CoA(4-) in the intracellular. Octanoyl-CoA:acetyl-CoA C-acyltransferase (EC 2.3.1.155, 2.3.1.16, 2.3.1.9), encoded by APECO1_2612 or APECO1_4224.
- CoA + 3-oxolauroyl-CoA ⇌ acetyl-CoA(4-) + decanoyl-CoA in the intracellular. Decanoyl-CoA:acetyl-CoA C-acyltransferase (EC 2.3.1.155, 2.3.1.16, 2.3.1.9), encoded by APECO1_2612 or APECO1_4224.
- CoA + 3-oxotetradecanoyl-CoA ⇌ acetyl-CoA(4-) + lauroyl-CoA(4-) in the intracellular. Lauroyl-CoA:acetyl-CoA C-acyltransferase (EC 2.3.1.155, 2.3.1.16, 2.3.1.9), encoded by APECO1_2612 or APECO1_4224.
- CoA + 3-oxopalmitoyl-CoA(4-) ⇌ acetyl-CoA(4-) + myristoyl-CoA(4-) in the intracellular. myristoyl-CoA:acetylCoA C-myristoyltransferase (EC 2.3.1.155, 2.3.1.16, 2.3.1.9), encoded by APECO1_2612 or APECO1_4224.
- H(+) + NADPH + trans-tetradec-2-enoyl-CoA ⇌ myristoyl-CoA(4-) + NADP(+) in the intracellular. trans-Tetradec-2-enoyl-CoA reductase (EC 1.3.1.38, 1.3.1.8), encoded by APECO1_1746.
- H(+) + (E)-hexadec-2-enoyl-CoA + NADPH ⇌ NADP(+) + palmitoyl-CoA in the intracellular. hexadecanoyl-CoA:NADP+ trans-2-oxidoreductase (EC 1.3.1.38, 1.3.1.8), encoded by APECO1_1746.
- H(+) + NADPH + trans-dodec-2-enoyl-CoA(4-) ⇌ lauroyl-CoA(4-) + NADP(+) in the intracellular. trans-Dodec-2-enoyl-CoA reductase (EC 1.3.1.38, 1.3.1.8), encoded by APECO1_1746.
- H(+) + trans-dec-2-enoyl-CoA + NADPH ⇌ decanoyl-CoA + NADP(+) in the intracellular. trans-Dec-2-enoyl-CoA reductase (EC 1.3.1.38, 1.3.1.8), encoded by APECO1_1746.
- H(+) + NADPH + trans-oct-2-enoyl-CoA ⇌ octanoyl-CoA(4-) + NADP(+) in the intracellular. trans-Oct-2-enoyl-CoA reductase (EC 1.3.1.38, 1.3.1.8), encoded by APECO1_1746.
- H(+) + NADPH + trans-hex-2-enoyl-CoA ⇌ NADP(+) + hexanoyl-CoA in the intracellular. trans-Hex-2-enoyl-CoA reductase (EC 1.3.1.38, 1.3.1.8), encoded by APECO1_1746.
- H2O + palmitoyl-CoA ⇌ H(+) + palmitate + CoA in the intracellular. Palmitoyl-CoA hydrolase (EC 3.1.2.2, 3.1.2.22), encoded by APECO1_369 or APECO1_1559 or APECO1_1515 or APECO1_863.
- H(+) + NADH(2-) + 3-oxohexanoyl-CoA ⇌ (S)-3-hydroxyhexanoyl-CoA + NAD(+) in the intracellular. (S)-hydroxyhexanoyl-CoA:NAD+ oxidoreductase (EC 1.1.1.211, 1.1.1.35), encoded by APECO1_2611 or APECO1_4225.
- H2O + trans-hex-2-enoyl-CoA ⇌ (S)-3-hydroxyhexanoyl-CoA in the intracellular. (S)-Hydroxyhexanoyl-CoA hydro-lyase (EC 4.2.1.-, 4.2.1.17, 4.2.1.74), encoded by APECO1_2611 or APECO1_4225.
- H(+) + NADH(2-) + 3-oxooctanoyl-CoA ⇌ (S)-3-hydroxyoctanoyl-CoA + NAD(+) in the intracellular. (S)-hydroxyoctanoyl-CoA:NAD+ oxidoreductase (EC 1.1.1.211, 1.1.1.35), encoded by APECO1_2611 or APECO1_4225.
- H2O + trans-oct-2-enoyl-CoA ⇌ (S)-3-hydroxyoctanoyl-CoA in the intracellular. (S)-Hydroxyoctanoyl-CoA hydro-lyase (EC 4.2.1.17, 4.2.1.74), encoded by APECO1_2611 or APECO1_4225.
- H(+) + NADH(2-) + 3-oxodecanoyl-CoA ⇌ (S)-3-hydroxydecanoyl-CoA + NAD(+) in the intracellular. (S)-hydroxydecanoyl-CoA:NAD+ oxidoreductase (EC 1.1.1.211, 1.1.1.35), encoded by APECO1_2611 or APECO1_4225.
- H2O + trans-dec-2-enoyl-CoA ⇌ (S)-3-hydroxydecanoyl-CoA in the intracellular. (S)-Hydroxydecanoyl-CoA hydro-lyase (EC 4.2.1.17, 4.2.1.74), encoded by APECO1_2611 or APECO1_4225.
- H(+) + NADH(2-) + 3-oxolauroyl-CoA ⇌ (S)-3-hydroxylauroyl-CoA + NAD(+) in the intracellular. (S)-3-hydroxydodecanoyl-CoA:NAD+ oxidoreductase (EC 1.1.1.211, 1.1.1.35), encoded by APECO1_2611 or APECO1_4225.
- H2O + trans-dodec-2-enoyl-CoA(4-) ⇌ (S)-3-hydroxylauroyl-CoA in the intracellular. (S)-3-Hydroxydodecanoyl-CoA hydro-lyase (EC 4.2.1.17, 4.2.1.74), encoded by APECO1_2611 or APECO1_4225.
- H(+) + NADH(2-) + 3-oxotetradecanoyl-CoA ⇌ (S)-3-hydroxytetradecanoyl-CoA + NAD(+) in the intracellular. (S)-3-Hydroxytetradecanoyl-CoA:NAD+ oxidoreductase (EC 1.1.1.211, 1.1.1.35), encoded by APECO1_2611 or APECO1_4225.
- H2O + trans-tetradec-2-enoyl-CoA ⇌ (S)-3-hydroxytetradecanoyl-CoA in the intracellular. (S)-3-Hydroxytetradecanoyl-CoA hydro-lyase (EC 4.2.1.17, 4.2.1.74), encoded by APECO1_2611 or APECO1_4225.
- H(+) + NADH(2-) + 3-oxopalmitoyl-CoA(4-) ⇌ NAD(+) + (S)-3-hydroxypalmitoyl-CoA in the intracellular. (S)-3-Hydroxyhexadecanoyl-CoA:NAD+ oxidoreductase (EC 1.1.1.211, 1.1.1.35), encoded by APECO1_2611 or APECO1_4225.
- H2O + (E)-hexadec-2-enoyl-CoA ⇌ (S)-3-hydroxypalmitoyl-CoA in the intracellular. (S)-3-Hydroxyhexadecanoyl-CoA hydro-lyase (EC 4.2.1.17, 4.2.1.74), encoded by APECO1_2611 or APECO1_4225.

Genes: APECO1_3662, APECO1_4335, APECO1_43352, APECO1_2612, APECO1_4224, APECO1_2611, APECO1_4225, APECO1_369, APECO1_1559, APECO1_1515, APECO1_863, APECO1_1746

Subsystem: Fatty acid elongation